Methane metabolism in Prevotella intermedia
Subsystem of 28131.7 (emmamglass/Bacterial_Pathogens_GENRE_Database), a genome-scale metabolic model of Prevotella intermedia. It holds 7 reactions and 6 genes.
The model file names no subsystems; reactions are grouped by the subsystem or pathway that their identifiers have in BiGG, VMH, KEGG or MetaCyc, so a group may be only a fragment of its pathway.
Gene identifiers with a prefix, such as pit:PIN17_0073, appear to be sequence matches in KEGG and can belong to other species.

1. 5,10-methylenetetrahydromethanopterin:glycine hydroxymethyltransferase, EC 2.1.2.-, 2.1.2.1
   H4MPT + L-Serine ⇌ 5,10-Methylenetetrahydromethanopterin + H2O + Glycine  (cytosol)
   Genes: pit:PIN17_0073

2. carbon-monoxide,water:ferredoxin oxidoreductase, EC 1.2.7.4
   CO2 + 3 H+ + Reducedferredoxin ⇌ CO + H2O + Oxidizedferredoxin  (cytosol)
   Genes: sult:FA592_03285

3. Formylmethanofuran:(acceptor) oxidoreductase, EC 1.2.99.5
   Formylmethanofuran + H2O + A ⇌ Methanofuran + CO2 + AH2  (cytosol)
   Genes: afg:AFULGI_00004370

4. rxn07849, EC 1.2.99.5
   H2O + Formylmethanofuran ⇌ Formate + Methanofuran  (cytosol)
   Genes: afg:AFULGI_00004370

5. Fructose-Bisphosphate Aldolase, Putative, EC 4.1.2.13
   Glycerone-phosphate + Glyceraldehyde3-phosphate ⇌ D-fructose-1,6-bisphosphate  (cytosol)
   Genes: pit:PIN17_A1057

6. Phosphofructokinase, EC 2.7.1.11
   ATP + D-fructose-6-phosphate ⇌ ADP + H+ + D-fructose-1,6-bisphosphate  (cytosol)
   Genes: pit:PIN17_A1726

7. Fructose-1,6-Bisphosphatase, Putative / D-Fructose-1,6-Bisphosphate 1-Phosphohydrolase, Putative / Fbpase, Putative, EC 3.1.3.11
   H2O + D-fructose-1,6-bisphosphate ⇌ Phosphate + D-fructose-6-phosphate  (cytosol)
   Genes: pit:PIN17_A1494

Genes: pit:PIN17_0073, sult:FA592_03285, pit:PIN17_A1726, afg:AFULGI_00004370, pit:PIN17_A1057, pit:PIN17_A1494